One subsystem of Model Exported from COBRA Toolbox (SBRCNottingham/CnecatorGSM), a genome-scale metabolic model of Cupriavidus necator H16: 11 reactions and 38 genes.
The model file names no subsystems; reactions are grouped by the subsystem or pathway that their identifiers have in BiGG, VMH, KEGG or MetaCyc, so a group may be only a fragment of its pathway.

1. RXN-9662
   NADH + M Tetradec 2 enoyl ACPs + H+ → NAD+ + M Myristoyl ACPs  (cytosol)
   Genes: PHG261 or fabI1 or fabI2

2. RXN-9528_odd, EC 1.1.1.100
   H+ + M 3 oxo undecanoyl ACPs + NADPH → M Beta hydroxyundecanoyl ACPs + NADP+  (cytosol)
   Genes: h16_B1664 or h16_B0174 or h16_B0361 or h16_B0385 or h16_B0644 or h16_B0696 or h16_B0714 or h16_B0753 or h16_B1075 or h16_B1148 or h16_B1264 or h16_B1398 or h16_B1669 or h16_B1709 or h16_B1834 or h16_B1904 or h16_B2496 or h16_B2510 or h16_A0743 or h16_A1287 or h16_A1295 or h16_A1519 or h16_A1718 or h16_A1971 or fabG or h16_A2794 or h16_A2947 or fadD3 or h16_A3351 or h16_A3514 or (fadD2 and fadD1)

3. RXN-9523
   M MALONYL ACP + H+ + M Hexanoyl ACPs → M 3 Oxo octanoyl ACPs + CO2 + M ACP  (cytosol)
   Genes: fabB or fabF or fabH

4. RXN-9524, EC 1.1.1.100
   M 3 Oxo octanoyl ACPs + H+ + NADPH → M 3 Hydroxy octanoyl ACPs + NADP+  (cytosol)
   Genes: h16_B1664 or h16_B0174 or h16_B0361 or h16_B0385 or h16_B0644 or h16_B0696 or h16_B0714 or h16_B0753 or h16_B1075 or h16_B1148 or h16_B1264 or h16_B1398 or h16_B1669 or h16_B1709 or h16_B1834 or h16_B1904 or h16_B2496 or h16_B2510 or h16_A0743 or h16_A1287 or h16_A1295 or h16_A1519 or h16_A1718 or h16_A1971 or fabG or h16_A2794 or h16_A2947 or fadD3 or h16_A3351 or h16_A3514 or (fadD2 and fadD1)

5. RXN-9516
   M MALONYL ACP + M Butanoyl ACPs + H+ → M 3 oxo hexanoyl ACPs + CO2 + M ACP  (cytosol)
   Genes: fabB or fabF or fabH

6. RXN-9536_odd, EC 1.1.1.100
   M 3 oxo pentadecanoyl ACPs + H+ + NADPH → M R 3 hydroxypentadecanoyl ACPs + NADP+  (cytosol)
   Genes: h16_B1664 or h16_B0174 or h16_B0361 or h16_B0385 or h16_B0644 or h16_B0696 or h16_B0714 or h16_B0753 or h16_B1075 or h16_B1148 or h16_B1264 or h16_B1398 or h16_B1669 or h16_B1709 or h16_B1834 or h16_B1904 or h16_B2496 or h16_B2510 or h16_A0743 or h16_A1287 or h16_A1295 or h16_A1519 or h16_A1718 or h16_A1971 or fabG or h16_A2794 or h16_A2947 or fadD3 or h16_A3351 or h16_A3514 or (fadD2 and fadD1)

7. RXN-9514_odd, EC 1.1.1.100
   M 3 oxo valeryl ACPs + H+ + NADPH → M 3 hydroxypentanoyl ACPs + NADP+  (cytosol)
   Genes: h16_B1664 or h16_B0174 or h16_B0361 or h16_B0385 or h16_B0644 or h16_B0696 or h16_B0714 or h16_B0753 or h16_B1075 or h16_B1148 or h16_B1264 or h16_B1398 or h16_B1669 or h16_B1709 or h16_B1834 or h16_B1904 or h16_B2496 or h16_B2510 or h16_A0743 or h16_A1287 or h16_A1295 or h16_A1519 or h16_A1718 or h16_A1971 or fabG or h16_A2794 or h16_A2947 or fadD3 or h16_A3351 or h16_A3514 or (fadD2 and fadD1)

8. RXN-9524_odd, EC 1.1.1.100
   H+ + NADPH + M 3 Oxo Septanoyl ACPs → M 3 Hydroxy Septanoyl ACPs + NADP+  (cytosol)
   Genes: h16_B1664 or h16_B0174 or h16_B0361 or h16_B0385 or h16_B0644 or h16_B0696 or h16_B0714 or h16_B0753 or h16_B1075 or h16_B1148 or h16_B1264 or h16_B1398 or h16_B1669 or h16_B1709 or h16_B1834 or h16_B1904 or h16_B2496 or h16_B2510 or h16_A0743 or h16_A1287 or h16_A1295 or h16_A1519 or h16_A1718 or h16_A1971 or fabG or h16_A2794 or h16_A2947 or fadD3 or h16_A3351 or h16_A3514 or (fadD2 and fadD1)

9. RXN-9516_odd
   M Pentanoyl ACPs + M MALONYL ACP + H+ → M 3 oxo heptanoyl ACPs + CO2 + M ACP  (cytosol)
   Genes: fabF or fabH or fabB

10. RXN-9514, EC 1.1.1.100
   H+ + NADPH + M Acetoacetyl ACPs → M Beta 3 hydroxybutyryl ACPs + NADP+  (cytosol)
   Genes: h16_B1664 or h16_B0174 or h16_B0361 or h16_B0385 or h16_B0644 or h16_B0696 or h16_B0714 or h16_B0753 or h16_B1075 or h16_B1148 or h16_B1264 or h16_B1398 or h16_B1669 or h16_B1709 or h16_B1834 or h16_B1904 or h16_B2496 or h16_B2510 or h16_A0743 or h16_A1287 or h16_A1295 or h16_A1519 or h16_A1718 or h16_A1971 or fabG or h16_A2794 or h16_A2947 or fadD3 or h16_A3351 or h16_A3514 or (fadD2 and fadD1)

11. RXN-9536, EC 1.1.1.100
   M 3 oxo myristoyl ACPs + H+ + NADPH → M R 3 hydroxymyristoyl ACPs + NADP+  (cytosol)
   Genes: h16_B1664 or h16_B0174 or h16_B0361 or h16_B0385 or h16_B0644 or h16_B0696 or h16_B0714 or h16_B0753 or h16_B1075 or h16_B1148 or h16_B1264 or h16_B1398 or h16_B1669 or h16_B1709 or h16_B1834 or h16_B1904 or h16_B2496 or h16_B2510 or h16_A0743 or h16_A1287 or h16_A1295 or h16_A1519 or h16_A1718 or h16_A1971 or fabG or h16_A2794 or h16_A2947 or fadD3 or h16_A3351 or h16_A3514 or (fadD2 and fadD1)

Genes: PHG261, fabI1, fabI2, h16_B1664, h16_B0174, h16_B0361, h16_B0385, h16_B0644, h16_B0696, h16_B0714, h16_B0753, h16_B1075, h16_B1148, h16_B1264, h16_B1398, h16_B1669, h16_B1709, h16_B1834, h16_B1904, h16_B2496, h16_B2510, h16_A0743, h16_A1287, h16_A1295, h16_A1519, h16_A1718, h16_A1971, fabG, h16_A2794, h16_A2947, fadD3, h16_A3351, h16_A3514, fadD2, fadD1, fabB, fabF, fabH

Subsystem: Fatty acid biosynthesis